Cardiolipin Biosynthesis CL(18:2(9Z,12Z)/18:0/18:1(9Z)/18:4(6Z,9Z,12Z,15Z)) (SMP0657164)

Organism: Rattus norvegicus
Category: Metabolite Pathway / Metabolic
Propagated by homology from SMP0217263

Summary:
Cardiolipin (CL) is an important component of the inner mitochondrial membrane where it constitutes about 20% of the total lipid composition. It is essential for the optimal function of numerous enzymes that are involved in mitochondrial energy metabolism (Wikipedia). Cardiolipin biosynthesis occurs mainly in the mitochondria, but there also exists an alternative synthesis route for CDP-diacylglycerol that takes place in the endoplasmic reticulum. This second route may supplement this pathway. All membrane-localized enzymes are coloured dark green in the image. First, dihydroxyacetone phosphate (or glycerone phosphate) from glycolysis is used by the cytosolic enzyme glycerol-3-phosphate dehydrogenase [NAD(+)] to synthesize sn-glycerol 3-phosphate. Second, the mitochondrial outer membrane enzyme glycerol-3-phosphate acyltransferase esterifies an acyl-group to the sn-1 position of sn-glycerol 3-phosphate to form 1-acyl-sn-glycerol 3-phosphate (lysophosphatidic acid or LPA). Third, the enzyme 1-acyl-sn-glycerol-3-phosphate acyltransferase converts LPA into phosphatidic acid (PA or 1,2-diacyl-sn-glycerol 3-phosphate) by esterifying an acyl-group to the sn-2 position of the glycerol backbone. PA is then transferred to the inner mitochondrial membrane to continue cardiolipin synthesis. Fourth, magnesium-dependent phosphatidate cytidylyltransferase catalyzes the conversion of PA into CDP-diacylglycerol. Fifth, CDP-diacylglycerol--glycerol-3-phosphate 3-phosphatidyltransferase synthesizes phosphatidylglycerophosphate (PGP). Sixth, phosphatidylglycerophosphatase and protein-tyrosine phosphatase dephosphorylates PGP to form phosphatidylglycerol (PG). Last, cardiolipin synthase catalyzes the synthesis of cardiolipin by transferring a phosphatidyl group from a second CDP-diacylglycerol to PG. It requires a divalent metal cation cofactor.

References:
PMID 15057822, PMID 22673903, PMID 15489334, PMID 15632090